One subsystem of AGORA2 Streptococcus salivarius JIM8777, a genome-scale metabolic model of Streptococcus salivarius JIM8777, version 2.01: 25 reactions and 27 genes.

- O-Acetyl-L-homoserine + Reduced thioredoxin + thiosulfate(2-) <=> Acetate + proton + L-homocysteine + Sulfite + Oxidized thioredoxin in the cytosol. O-Acetyl-L-homoserine acetate-lyase (EC 2.5.1.49), encoded by 347253.5.peg.1005.
- O-Acetyl-L-serine + Reduced thioredoxin + thiosulfate(2-) <=> Acetate + L-cysteine + proton + Sulfite + Oxidized thioredoxin in the cytosol. cysteine synthase (Thiosulfate) (EC 2.5.1.47), encoded by 347253.5.peg.290.
- L-cysteine + Water => Hydrogen sulfide + Ammonium + Pyruvate in the cytosol. Cysteine Desulfhydrase (EC 4.4.1.1), encoded by g.26457.CDS.253.
- O-Acetyl-L-homoserine + Hydrogen sulfide => Acetate + proton + L-homocysteine in the cytosol. O-acetylhomoserine (thiol)-lyase (EC 2.5.1.49), encoded by 347253.5.1005.peg.
- S-Adenosyl-L-homocysteine + Water <=> Adenosine + L-homocysteine in the cytosol. Adenosylhomocysteinase (EC 3.3.1.1), no gene assigned.
- L-homocysteine + L-serine => L-cystathionine + Water in the cytosol. Cystathionine Beta-Synthase (EC 4.2.1.22), encoded by 347253.5.290_5.peg.
- L-cystathionine + Water => L-homocysteine + Ammonium + Pyruvate in the cytosol. cystathionine b-lyase (EC 4.4.1.8), encoded by 347253.5.771_18.peg.
- S-Adenosyl-L-methionine + L-homocysteine => S-Adenosyl-L-homocysteine + proton + L-methionine in the cytosol. homocysteine S-methyltransferase (EC 2.1.1.10), encoded by 347253.5.522.peg.
- 5 Methyltetrahydropteroyltri L glutamate + S-Adenosyl-L-homocysteine + proton <=> S-Adenosyl-L-methionine + Tetrahydropteroyltri L glutamate in the cytosol. Methyltransferase (EC 2.1.1.-), encoded by g.26457.CDS.1247 or g.26457.CDS.1253 or g.26457.CDS.1264.
- S-Adenosyl-L-homocysteine + Water <=> Adenine + S-Ribosyl-L-homocysteine in the cytosol. S-adenosylhomocysteine nucleosidase reversible (EC 3.2.2.9), encoded by g.26457.CDS.353 and g.26457.CDS.353.
- S-Ribosyl-L-homocysteine => 4,5-dihydroxy-2,3-pentanedione + L-homocysteine in the cytosol. S-ribosylhomocysteine cleavage enzyme (EC 4.4.1.21), encoded by g.26457.CDS.786.
- L-homocysteine + S-Methyl-L-methionine => proton + 2 L-methionine in the cytosol. Homocysteine Methyltransferase (EC 2.1.1.10), encoded by g.26457.CDS.792.
- ATP + Water + L-methionine => S-Adenosyl-L-methionine + hydrogenphosphate + Diphosphate in the cytosol. Methionine Adenosyltransferase (EC 2.5.1.6), encoded by g.26457.CDS.308.
- L-Methionine Sulfoxide + Reduced thioredoxin <=> Water + L-methionine + Oxidized thioredoxin in the cytosol. L-methionine-S-oxide reductase, reversible (EC 1.8.4.13, 1.8.4.14), encoded by g.26457.CDS.1243.
- 5 Methyltetrahydropteroyltri L glutamate + L-homocysteine => L-methionine + Tetrahydropteroyltri L glutamate in the cytosol. 5 methyltetrahydropteroyltriglutamate homocysteine S methyltransferase (EC 2.1.1.14), encoded by 347253.5.1140_18.peg.
- L-cysteine + O-Succinyl-L-homoserine <=> L-cystathionine + proton + Succinate in the cytosol. O-succinylhomoserine lyase reversible (EC 4.2.99.9), encoded by 347253.5.peg.276.
- O-Acetyl-L-serine + Hydrogen sulfide => Acetate + L-cysteine + proton in the cytosol. cysteine synthase (EC 2.5.1.47), encoded by 347253.5.290_5.peg.
- O-Acetyl-L-homoserine + L-cysteine => Acetate + L-cystathionine + proton in the cytosol. O-Acetyl-L-homoserine succinate-lyase (adding cysteine) (EC 2.5.1.48), encoded by 347253.5.276.peg.
- Hydrogen sulfide + O-Succinyl-L-homoserine => proton + L-homocysteine + Succinate in the cytosol. O-succinylhomoserine lyase (H2S), irreversible (EC 4.2.99.9), encoded by 347253.5.peg.276.
- L-homoserine + Succinyl-CoA => Coenzyme A + O-Succinyl-L-homoserine in the cytosol. homoserine O-succinyltransferase (EC 2.3.1.46), encoded by 347253.5.778.peg.
- Water + O-Succinyl-L-homoserine => 2-Oxobutanoate + proton + Ammonium + Succinate in the cytosol. O-succinylhomoserine lyase (elimination), encoded by g.26457.CDS.534.
- 3-Mercaptolactate + Nicotinamide adenine dinucleotide <=> proton + 3-mercaptopyruvate + Nicotinamide adenine dinucleotide - reduced in the cytosol. 3-Mercaptolactate:NAD+ Oxidoreductase (EC 1.1.1.27), encoded by g.26457.CDS.108 or g.26457.CDS.1563.
- Acetyl-CoA + L-serine => O-Acetyl-L-serine + Coenzyme A in the cytosol. Serine acetyltransferase (EC 2.3.1.30), encoded by 347253.5.1769_3.peg or 347253.5.70_1.peg.
- 2-keto-4-methylthiobutyrate + L-glutamate => 2-Oxoglutarate + L-methionine in the cytosol. 2-keto-4-methylthiobutyrate transamination (EC 2.6.1.5, 2.6.1.57), encoded by g.26457.CDS.519.
- L-serine => Ammonium + Pyruvate in the cytosol. L-Serine Ammonia-Lyase Ec:4.3.1.17, encoded by g.26457.CDS.1345 and g.26457.CDS.1901.

Genes: g.26457.CDS.1247, g.26457.CDS.1253, g.26457.CDS.1264, g.26457.CDS.353, 347253.5.1005.peg, 347253.5.peg.1005, g.26457.CDS.253, 347253.5.290_5.peg, 347253.5.peg.290, 347253.5.771_18.peg, 347253.5.522.peg, g.26457.CDS.792, 347253.5.778.peg, g.26457.CDS.108, g.26457.CDS.1563, g.26457.CDS.308, 347253.5.276.peg, g.26457.CDS.1243, 347253.5.1140_18.peg, g.26457.CDS.786, 347253.5.1769_3.peg, 347253.5.70_1.peg, 347253.5.peg.276, g.26457.CDS.534, g.26457.CDS.519, g.26457.CDS.1345, g.26457.CDS.1901

Subsystem: Methionine and cysteine metabolism